Cardiolipin Biosynthesis CL(i-14:0/i-13:0/a-25:0/i-22:0) (SMP0062075, PW063027)

Organism: Homo sapiens
Category: Disease

Reactions:
1. NADH + Dihydroxyacetone phosphate + Hydrogen Ion => NAD + Glycerol 3-phosphate; catalyst: Glycerol-3-phosphate dehydrogenase [NAD(+)], cytoplasmic (GPD1)
2. Isotetradecanoyl-CoA + Glycerol 3-phosphate => Coenzyme A + LPA(i-14:0/0:0); catalyst: Glycerol-3-phosphate acyltransferase 1, mitochondrial (GPAM)
3. LPA(i-14:0/0:0) + Isotridecanoyl-CoA => PA(i-14:0/i-13:0) + Coenzyme A; catalyst: 1-acyl-sn-glycerol-3-phosphate acyltransferase epsilon (AGPAT5)
4. PA(i-14:0/i-13:0) + Cytidine triphosphate => CDP-DG(i-14:0/i-13:0) + Pyrophosphate; catalyst: Phosphatidate cytidylyltransferase 2 (CDS2); EC 2.7.7.41
5. CDP-DG(i-14:0/i-13:0) + Glycerol 3-phosphate => Cytidine monophosphate + PGP(i-14:0/i-13:0); catalyst: CDP-diacylglycerol--glycerol-3-phosphate 3-phosphatidyltransferase, mitochondrial (PGS1); EC 2.7.8.5
6. Water + PGP(i-14:0/i-13:0) => PG(i-14:0/i-13:0) + Phosphate; catalyst: Phosphatidylglycerophosphatase and protein-tyrosine phosphatase 1 (PTPMT1)
7. PG(i-14:0/i-13:0) + CDP-DG(a-25:0/i-22:0) => Cytidine monophosphate + CL(i-14:0/i-13:0/a-25:0/i-22:0); catalyst: Cardiolipin synthase (CRLS1)

Linked pathways:
Glycolysis via Dihydroxyacetone phosphate

Proteins:
Phosphatidate cytidylyltransferase 2 (CDS2, O95674); Cardiolipin synthase (CRLS1, Q9UJA2); CDP-diacylglycerol--glycerol-3-phosphate 3-phosphatidyltransferase, mitochondrial (PGS1, Q32NB8); Glycerol-3-phosphate acyltransferase 1, mitochondrial (GPAM, Q9HCL2); Glycerol-3-phosphate dehydrogenase [NAD(+)], cytoplasmic (GPD1, P21695); Phosphatidylglycerophosphatase and protein-tyrosine phosphatase 1 (PTPMT1, Q8WUK0); 1-acyl-sn-glycerol-3-phosphate acyltransferase epsilon (AGPAT5, Q9NUQ2)

Metabolites:
CDP-DG(a-25:0/i-22:0); CDP-DG(i-14:0/i-13:0); CL(i-14:0/i-13:0/a-25:0/i-22:0); Coenzyme A; Cytidine monophosphate; Cytidine triphosphate; Dihydroxyacetone phosphate; Glycerol 3-phosphate; Hydrogen Ion; Isotetradecanoyl-CoA; Isotridecanoyl-CoA; LPA(i-14:0/0:0); NAD; NADH; PA(i-14:0/i-13:0); PG(i-14:0/i-13:0); PGP(i-14:0/i-13:0); Phosphate; Pyrophosphate; Water

Description:
Cardiolipin (CL) is an important component of the inner mitochondrial membrane where it constitutes about 20% of the total lipid composition. It is essential for the optimal function of numerous enzymes that are involved in mitochondrial energy metabolism. (Wikipedia) Cardiolipin biosynthesis occurs mainly in the mitochondria, but there also exists an alternative synthesis route for CDP-diacylglycerol that takes place in the endoplasmic reticulum. This second route may supplement this pathway. All membrane-localized enzymes are coloured dark green in the image. First, dihydroxyacetone phosphate (or glycerone phosphate) from glycolysis is used by the cytosolic enzyme glycerol-3-phosphate dehydrogenase [NAD(+)] to synthesize sn-glycerol 3-phosphate. Second, the mitochondrial outer membrane enzyme glycerol-3-phosphate acyltransferase esterifies an acyl-group to the sn-1 position of sn-glycerol 3-phosphate to form 1-acyl-sn-glycerol 3-phosphate (lysophosphatidic acid or LPA). Third, the enzyme 1-acyl-sn-glycerol-3-phosphate acyltransferase converts LPA into phosphatidic acid (PA or 1,2-diacyl-sn-glycerol 3-phosphate) by esterifying an acyl-group to the sn-2 position of the glycerol backbone. PA is then transferred to the inner mitochondrial membrane to continue cardiolipin synthesis. Fourth, magnesium-dependent phosphatidate cytidylyltransferase catalyzes the conversion of PA into CDP-diacylglycerol. Fifth, CDP-diacylglycerol--glycerol-3-phosphate 3-phosphatidyltransferase synthesizes phosphatidylglycerophosphate (PGP). Sixth, phosphatidylglycerophosphatase and protein-tyrosine phosphatase dephosphorylates PGP to form phosphatidylglycerol (PG). Last, cardiolipin synthase catalyzes the synthesis of cardiolipin by transferring a phosphatidyl group from a second CDP-diacylglycerol to PG. It requires a divalent metal cation cofactor. Newly synthesized cardiolipins undergo remodeling, a process carried out by the enzyme tafazzin. A mutated tafazzin gene disrupts this post-synthetic remodeling and causes Barth syndrome (BTHS), an X-linked human disease (PMID: 16973164). BTHS patients seem to lack acyl specificity and consequently, many potential cardiolipin species can exist (PMID: 16226238).

References:
PMID 16678169, PMID 21173190, PMID 22409430, PMID 18238778, PMID 16460752, PMID 24549054, PMID 7772607, PMID 14702039, PMID 17974005